Glycine and Serine Metabolism in an organism or community that the file does not name
Subsystem of SRR9205864.asm1 (Gibbons-Lab/2021_microbiome_course_data), a genome-scale metabolic model of an organism or community that the file does not name. It holds 13 reactions and 18 genes.
The model file names no subsystems; reactions are grouped by the subsystem or pathway that their identifiers have in BiGG, VMH, KEGG or MetaCyc, so a group may be only a fragment of its pathway.

- (S)-2-Hydroxyglutarate + NAD+ <=> 2-Oxoglutarate + H+ + NADH in the cytosol. (S)-alpha-hydroxyglutarate dehydrogenase (EC 1.1.1.272, 1.1.1.399), encoded by k141_3467_83.
- NADP+ + D-Serine <=> 2-Aminomalonate semialdehyde + H+ + NADPH in the cytosol. D-serine dehydrogenase, encoded by k141_2757_39.
- NADP+ + L-Serine <=> 2-Aminomalonate semialdehyde + H+ + NADPH in the cytosol. L-serine dehydrogenase (EC 1.1.1.276), encoded by k141_2757_39.
- ATP + (R)-Glycerate => D-Glycerate 2-phosphate + ADP + H+ in the cytosol. Glycerate kinase (EC 2.7.1.165, 2.7.1.31), encoded by k141_2062_1.
- L-Aspartate 4-semialdehyde + H+ + NADH => L-Homoserine + NAD+ in the cytosol. Homoserine dehydrogenase  NADH   irreversible (EC 1.1.1.3), encoded by k141_3145_161.
- 3-Phospho-D-glycerate + NAD+ => 3-Phosphohydroxypyruvate + H+ + NADH in the cytosol. Phosphoglycerate dehydrogenase (EC 1.1.1.95), encoded by k141_1198_199 or k141_2757_52 or k141_3467_83 or k141_3691_265.
- 3-Phosphohydroxypyruvate + L-Glutamate => 2-Oxoglutarate + O-Phospho-L-serine in the cytosol. Phosphoserine transaminase (EC 2.6.1.52), encoded by k141_1198_200 or k141_2756_32.
- H2O + O-Phospho-L-serine => Phosphate + L-Serine in the cytosol. Phosphoserine phosphatase (L-serine) (EC 3.1.3.3), encoded by k141_2416_24 or (k141_2416_24 and k141_3437_2).
- L-Serine + 5,6,7,8-Tetrahydrofolate <=> Glycine + H2O + 5,10-Methylenetetrahydrofolate in the cytosol. Glycine hydroxymethyltransferase, reversible (EC 2.1.2.1), encoded by k141_1198_94.
- Acetyl-CoA + Glycine <=> L-2-Amino-3-oxobutanoate + CoA in the cytosol. Glycine C-acetyltransferase (EC 2.3.1.29, 2.3.1.37), encoded by k141_3691_346.
- L-Serine => Ammonium + Pyruvate in the cytosol. L-serine deaminase (EC 4.3.1.15, 4.3.1.17, 4.3.1.19), encoded by k141_3467_67 or k141_3538_41.
- D-Serine => Ammonium + Pyruvate in the cytosol. D-serine deaminase (EC 4.3.1.18), encoded by k141_3538_41.
- NAD+ + L-Threonine => L-2-Amino-3-oxobutanoate + H+ + NADH in the cytosol. L-threonine dehydrogenase (EC 1.1.1.103), encoded by k141_3467_602 or k141_3691_25 or k141_3691_345.

Genes: k141_3467_83, k141_2757_39, k141_1198_94, k141_3691_346, k141_2062_1, k141_3145_161, k141_1198_199, k141_2757_52, k141_3691_265, k141_1198_200, k141_2756_32, k141_2416_24, k141_3437_2, k141_3538_41, k141_3467_67, k141_3467_602, k141_3691_25, k141_3691_345